# Phenylalanine metabolism - Clostridium botulinum A ATCC 3502
KEGG pathway cbo00360
Organism: Clostridium botulinum A ATCC 3502 (Prokaryotes > Bacteria > Clostridia > Clostridium)
Derived from the reference map by orthology, which does not show that the pathway is active here.
Only part of this genome's gene assignments is listed here.
Class: Metabolism > Amino acid metabolism

Reactions:
- (3S)-3-Hydroxyadipyl-CoA => 3-Oxoadipyl-CoA. (3S)-3-Hydroxyadipyl-CoA + NAD+ <=> 3-Oxoadipyl-CoA + NADH + H+ (R06941, EC 1.1.1.157). Catalysed by 3-hydroxybutyryl-CoA dehydrogenase: hbd (CBO3201).
- trans-Cinnamate => Phenylpropanoate. Phenylpropanoate + NAD+ <=> trans-Cinnamate + NADH + H+ (R02252, EC 1.3.1.31). Catalysed by 2-enoate reductase: fldZ (CBO2166).
- Phenyllactate <=> Phenylpyruvate. Phenyllactate + NAD+ <=> Phenylpyruvate + NADH + H+ (R01370, EC 1.1.1.110). Catalysed by aromatic 2-oxoacid reductase: fldH (CBO3284).
- Phenylpyruvate <=> L-Phenylalanine. L-Phenylalanine + 2-Oxoglutarate <=> Phenylpyruvate + L-Glutamate (R00694, EC 2.6.1.1, 2.6.1.9). Catalysed by aspartate aminotransferase: aspC (CBO1804), aspC (CBO2399); histidinol-phosphate aminotransferase: hisC (CBO1571); aspartate aminotransferase: CBO1014.
- L-Phenylalanine => N-Acetyl-L-phenylalanine. Acetyl-CoA + L-Phenylalanine <=> CoA + N-Acetyl-L-phenylalanine (R00693, EC 2.3.1.53). Catalysed by L-phenylalanine/L-methionine N-acetyltransferase: CBO3165.
- Phenethylamine <=> Phenylacetaldehyde. Phenethylamine + Oxygen + H2O <=> Phenylacetaldehyde + Ammonia + Hydrogen peroxide (R02613, EC 1.4.3.4). Catalysed by monoamine oxidase: CBO1197.
